Lactobacillus jensenii JV-V16 (Tjmoutinho/Lactobacillus): Amino sugar and nucleotide sugar metabolism
Organism: Lactobacillus jensenii
12 reactions and 10 genes.
The model file names no subsystems; reactions are grouped by the subsystem or pathway that their identifiers have in BiGG, VMH, KEGG or MetaCyc, so a group may be only a fragment of its pathway.

1. CDP-3,6-dideoxy-D-glucose 2-epimerase, EC 5.1.3.10
   CDPparatose ⇌ CDPtyvelose  (cytosol)
   Genes: 525329_._3_._peg_._400

2. N-Acetyl-D-glucosamine-6-phosphate amidohydrolase, EC 3.5.1.25
   H2O + N-Acetyl-D-glucosamine 6-phosphate ⇌ Acetate + D-Glucosamine phosphate  (cytosol)
   Genes: 525329_._3_._peg_._941

3. D-glucosamine-6-phosphate aminohydrolase (ketol isomerizing), EC 3.5.99.6
   H2O + D-Glucosamine phosphate → NH3 + D-fructose-6-phosphate  (cytosol)
   Genes: 525329_._3_._peg_._787

4. D-Glucosamine 1-phosphate 1,6-phosphomutase, EC 5.4.2.10
   D-Glucosamine1-phosphate ⇌ D-Glucosamine phosphate  (cytosol)
   Genes: 525329_._3_._peg_._502

5. UDP-N-acetylmuramate:NADP+ oxidoreductase, EC 1.1.1.158, 1.3.1.98
   NADP + UDP-MurNAc ⇌ NADPH + H+ + UDP-N-acetylglucosamine enolpyruvate  (cytosol)
   Genes: 525329_._3_._peg_._495

6. Phosphoenolpyruvate:UDP-N-acetyl-D-glucosamine 1-carboxyvinyl-transferase, EC 2.5.1.7
   UDP-N-acetylglucosamine + Phosphoenolpyruvate ⇌ Phosphate + UDP-N-acetylglucosamine enolpyruvate  (cytosol)
   Genes: 525329_._3_._peg_._1347

7. Acetyl-CoA:D-glucosamine-1-phosphate N-acetyltransferase, EC 2.3.1.157
   Acetyl-CoA + D-Glucosamine1-phosphate → CoA + H+ + N-Acetyl-D-glucosamine1-phosphate  (cytosol)
   Genes: 525329_._3_._peg_._1354 and 525329_._3_._peg_._1354

8. UTP:N-acetyl-alpha-D-glucosamine-1-phosphate uridylyltransferase, EC 2.7.7.23
   UTP + N-Acetyl-D-glucosamine1-phosphate ⇌ PPi + UDP-N-acetylglucosamine  (cytosol)
   Genes: 525329_._3_._peg_._1354 and 525329_._3_._peg_._1354

9. UDP-N-acetyl-D-glucosamine 2-epimerase, EC 3.2.1.183, 5.1.3.14
   H2O + UDP-N-acetylglucosamine → UDP + N-Acetyl-D-mannosamine  (cytosol)
   Genes: 525329_._3_._peg_._400

10. UDP-N-acetyl-D-glucosamine 4-epimerase, EC 5.1.3.2, 5.1.3.7
   UDP-N-acetylglucosamine ⇌ UDP-N-acetyl-D-galactosamine  (cytosol)
   Genes: 525329_._3_._peg_._421 or 525329_._3_._peg_._764

11. UDP-N-acetyl-D-glucosamine 2-epimerase, EC 5.1.3.14
   UDP-N-acetylglucosamine ⇌ UDP-N-acetyl-D-mannosamine  (cytosol)
   Genes: 525329_._3_._peg_._400

12. ATP:D-galacturonate 1-phosphotransferase, EC 2.7.1.44
   ATP + D-Galacturonate ⇌ ADP + H+ + D-Galacturonate 1-phosphate  (cytosol)
   Genes: 525329_._3_._peg_._372

Genes: 525329_._3_._peg_._400, 525329_._3_._peg_._421, 525329_._3_._peg_._764, 525329_._3_._peg_._941, 525329_._3_._peg_._787, 525329_._3_._peg_._495, 525329_._3_._peg_._1347, 525329_._3_._peg_._1354, 525329_._3_._peg_._372, 525329_._3_._peg_._502